Path2Models BMID000000142748: Fructose and mannose metabolism
Organism: Enterococcus hirae (strain ATCC 9790 / DSM 20160 / JCM 8729 / LMG 6399 / NBRC 3181 / NCIMB 6459 / NCDO 1258)
17 reactions and 44 genes.
The model assigns no subsystems; reactions are grouped by the KEGG pathway of their KEGG reaction, so a group may be only a fragment of its pathway. Arrows are two-way because the pipeline did not curate directions.

- D-fructofuranose 1,6-bisphosphate(4-) <-> D-glyceraldehyde 3-phosphate + glycerone phosphate in the intracellular. D-fructose-1,6-bisphosphate D-glyceraldehyde-3-phosphate-lyase (glycerone-phosphate-forming) (EC 4.1.2.13), encoded by EHR_04570 or EHR_05280 or EHR_07870 or EHR_07910.
- glycerone phosphate <-> D-glyceraldehyde 3-phosphate in the intracellular. D-glyceraldehyde-3-phosphate aldose-ketose-isomerase (EC 5.3.1.1), encoded by EHR_05285 or EHR_08400.
- D-glyceraldehyde + glycerone phosphate <-> D-fructofuranose 1-phosphate(2-) in the intracellular. D-Fructose 1-phosphate D-glyceraldehyde-3-phosphate-lyase (EC 4.1.2.13), encoded by EHR_04570 or EHR_05280 or EHR_07870 or EHR_07910.
- 2 H(+) + Protein histidine + D-fructofuranose 1-phosphate(2-) <-> beta-D-fructofuranose + Protein N(pi)-phospho-L-histidine in the intracellular. Protein-N(pai)-phosphohistidine:sugar N(pai)-phosphotransferase (EC 2.7.1.69), encoded by EHR_02445 or EHR_02450 or EHR_02455 or EHR_02460 or EHR_04585 or EHR_04590 or EHR_04595 or EHR_07900 or EHR_07905 or EHR_10745 or EHR_13815.
- 2 H(+) + D-mannopyranose 6-phosphate(2-) + Protein histidine <-> D-mannopyranose + Protein N(pi)-phospho-L-histidine in the intracellular. Protein-N(pai)-phosphohistidine:sugar N(pai)-phosphotransferase (EC 2.7.1.69), encoded by EHR_00490 or EHR_00495 or EHR_00500 or EHR_00505 or EHR_01685 or EHR_01690 or EHR_01695 or EHR_01700 or EHR_02395 or EHR_02400 or EHR_07420 or EHR_07425 or EHR_07430 or EHR_07435.
- 2 H(+) + D-glucitol 6-phosphate + Protein histidine <-> D-glucitol + Protein N(pi)-phospho-L-histidine in the intracellular. Protein-N(pai)-phosphohistidine:sugar N(pai)-phosphotransferase (EC 2.7.1.69), encoded by EHR_02170 or EHR_13905 or EHR_13925 or EHR_13930.
- H(+) + D-mannopyranose 6-phosphate(2-) + ADP <-> D-mannopyranose + ATP in the intracellular. ATP:D-mannose 6-phosphotransferase (EC 2.7.1.1, 2.7.1.7), encoded by EHR_00490 or EHR_00495 or EHR_00500 or EHR_00505 or EHR_01685 or EHR_01690 or EHR_01695 or EHR_01700 or EHR_02395 or EHR_02400 or EHR_07420 or EHR_07425 or EHR_07430 or EHR_07435.
- H(+) + ADP + beta-D-fructofuranose 6-phosphate(2-) <-> beta-D-fructofuranose + ATP in the intracellular. ATP:D-fructose 6-phosphotransferase (EC 2.7.1.1, 2.7.1.4), encoded by EHR_06535 or EHR_13555.
- H(+) + ADP + D-fructofuranose 1-phosphate(2-) <-> beta-D-fructofuranose + ATP in the intracellular. ATP:D-fructose 1-phosphotransferase (EC 2.7.1.3), encoded by EHR_02445 or EHR_02450 or EHR_02455 or EHR_02460 or EHR_04585 or EHR_04590 or EHR_04595 or EHR_07900 or EHR_07905 or EHR_10745 or EHR_13815.
- H(+) + D-fructofuranose 1,6-bisphosphate(4-) + ADP <-> ATP + D-fructofuranose 1-phosphate(2-) in the intracellular. ATP:D-fructose-1-phosphate 6-phosphotransferase (EC 2.7.1.56), encoded by EHR_10740.
- (S)-lactaldehyde + glycerone phosphate <-> L-fuculose 1-phosphate(2-) in the intracellular. L-Fuculose-1-phosphate lactaldehyde-lyase (EC 4.1.2.17), encoded by EHR_02430.
- H(+) + D-fructofuranose 1,6-bisphosphate(4-) + ADP <-> ATP + beta-D-fructofuranose 6-phosphate(2-) in the intracellular. ATP:D-fructose-6-phosphate 1-phosphotransferase (EC 2.7.1.11), encoded by EHR_14015.
- beta-D-fructofuranose 6-phosphate(2-) <-> D-mannopyranose 6-phosphate(2-) in the intracellular. D-mannose-6-phosphate aldose-ketose-isomerase (EC 5.3.1.8), encoded by EHR_02130.
- H2O + D-fructofuranose 1,6-bisphosphate(4-) <-> beta-D-fructofuranose 6-phosphate(2-) + phosphate in the intracellular. D-Fructose-1,6-bisphosphate 1-phosphohydrolase (EC 3.1.3.11), encoded by EHR_14015.
- H(+) + D-fructofuranose 1,6-bisphosphate(4-) + phosphate <-> diphosphate(3-) + beta-D-fructofuranose 6-phosphate(2-) in the intracellular. diphosphate:D-fructose-6-phosphate 1-phosphotransferase (EC 2.7.1.90), encoded by EHR_14015.
- H(+) + L-rhamnulose 1-phosphate(2-) + ADP <-> L-rhamnulose + ATP in the intracellular. ATP:L-rhamnulose 1-phosphotransferase (EC 2.7.1.5), encoded by EHR_02415 or EHR_02420.
- L-fuculose <-> L-fucose in the intracellular. L-fucose aldose-ketose-isomerase (EC 5.3.1.25, 5.3.1.3), encoded by EHR_02425.

Genes: EHR_04570, EHR_05280, EHR_07870, EHR_07910, EHR_05285, EHR_08400, EHR_14015, EHR_02445, EHR_02450, EHR_02455, EHR_02460, EHR_04585, EHR_04590, EHR_04595, EHR_07900, EHR_07905, EHR_10745, EHR_13815, EHR_00490, EHR_00495, EHR_00500, EHR_00505, EHR_01685, EHR_01690, EHR_01695, EHR_01700, EHR_02395, EHR_02400, EHR_07420, EHR_07425, EHR_07430, EHR_07435, EHR_06535, EHR_13555, EHR_02130, EHR_02170, EHR_13905, EHR_13925, EHR_13930, EHR_10740, EHR_02415, EHR_02420, EHR_02430, EHR_02425